One subsystem of AGORA2 Acinetobacter baumannii AA 014, a genome-scale metabolic model of Acinetobacter baumannii AA 014, version 2.01: 56 reactions and 30 genes.

- AMP + ATP <-> 2 ADP in the cytosol. Adenylate Kinase (EC 2.7.4.3), encoded by 903937.3.2452_17.peg.
- AMP + triphosphate(5-) <-> ADP + Diphosphate in the cytosol. adenylate kinase (Inorganic triphosphate) (EC 2.7.4.3), encoded by ACINAA014_RS16615.
- AMP + GTP <-> ADP + GDP in the cytosol. Adentylate Kinase (GTP) (EC 2.7.4.10, 2.7.4.4), encoded by 903937.3.2452_17.peg.
- ATP -> 3,5-cyclic AMP(1-) + Diphosphate in the cytosol. Adenylate Cyclase (EC 4.6.1.1), encoded by (ACINAA014_RS10070 or ACINAA014_RS21375) or (ACINAA014_RS21375 or ACINAA014_RS10070).
- ADPribose + H2O -> AMP + 2 H+ + alpha-D-Ribose 5-phosphate in the cytosol. ADPribose Diphosphatase (EC 3.6.1.13), encoded by ACINAA014_RS08640.
- L-aspartate + GTP + IMP -> N6-(1,2-Dicarboxyethyl)-AMP + GDP + 2 H+ + phosphate in the cytosol. Adenylosuccinate Synthase (EC 6.3.4.4), encoded by 903937.3.301.peg.
- P(1),P(4)-bis(5-adenosyl) tetraphosphate(4-) + H2O -> 2 ADP + 2 H+ in the cytosol. Ap4A hydrolase (EC 3.6.1.41), encoded by ACINAA014_RS09335.
- H2O + adenosine 3,5-bismonophosphate(4-) -> AMP + phosphate in the cytosol. 3, 5-Bisphosphate Nucleotidase (EC 3.1.3.7, 3.1.3.97), encoded by ACINAA014_RS10120.
- ATP + CMP <-> ADP + CDP in the cytosol. Cytidylate Kinase (CMP) (EC 2.7.4.14, 2.7.4.25), encoded by ACINAA014_RS10235.
- AMP + CTP <-> ADP + CDP in the cytosol. adenylate kinase (CTP), encoded by 903937.3.2452_17.peg.
- ATP + CDP <-> ADP + CTP in the cytosol. Nucleoside-Diphosphate Kinase (ATP:CDP) (EC 2.7.4.6), encoded by ACINAA014_RS05360.
- CTP + H2O + H+ -> Ammonium + UTP in the cytosol. dCTP deaminase (EC 3.5.4.13), encoded by ACINAA014_RS07920.
- ATP + Ammonium + UTP -> ADP + CTP + 2 H+ + phosphate in the cytosol. CTP Synthase (NH3) (EC 6.3.4.2), encoded by ACINAA014_RS18415.
- ATP + UDP <-> ADP + UTP in the cytosol. Nucleoside-Diphosphate Kinase (ATP:UDP) (EC 2.7.4.6), encoded by 903937.3.182_16.peg.
- AMP + UTP <-> ADP + UDP in the cytosol. Uridine triphosphate:AMP phosphotransferase (EC 2.7.4.10), encoded by 903937.3.2452_17.peg.
- CDP + Reduced thioredoxin -> dCDP + H2O + Oxidized thioredoxin in the cytosol. Ribonucleoside-Diphosphate Reductase (CDP) (EC 1.17.4.1), encoded by ACINAA014_RS07725 or ACINAA014_RS07735.
- AMP + dCTP <-> ADP + dCDP in the cytosol. adenylate kinase (dCTP), encoded by 903937.3.2452_17.peg.
- ATP + dCMP <-> ADP + dCDP in the cytosol. Cytidylate Kinase (dCMP) (EC 2.7.4.13, 2.7.4.14, 2.7.4.25), encoded by ACINAA014_RS10235.
- ATP + dCDP <-> ADP + dCTP in the cytosol. Nucleoside-Diphosphate Kinase (ATP:dCDP) (EC 2.7.4.6), encoded by ACINAA014_RS05360.
- dCTP + H2O + H+ -> dUTP + Ammonium in the cytosol. dCTP deaminase (EC 3.5.4.13), encoded by ACINAA014_RS07920.
- AMP + dUTP <-> ADP + dUDP in the cytosol. adenylate kinase (dUTP), encoded by 903937.3.2452_17.peg.
- ATP + dUDP <-> ADP + dUTP in the cytosol. Nucleoside-Diphosphate Kinase (ATP:dUDP) (EC 2.7.4.6), encoded by ACINAA014_RS05360.
- ATP + dGMP <-> ADP + dGDP in the cytosol. Deoxyguanylate Kinase (dGMP:ATP) (EC 2.7.4.12, 2.7.4.13, 2.7.4.8), encoded by ACINAA014_RS12500.
- AMP + dGTP <-> ADP + dGDP in the cytosol. adenylate kinase (dGTP), encoded by 903937.3.2452_17.peg.
- ATP + dGDP <-> ADP + dGTP in the cytosol. Nucleoside-Diphosphate Kinase (ATP:dGDP) (EC 2.7.4.6), encoded by ACINAA014_RS05360.
- Deoxyuridine + phosphate <-> 2-Deoxy-D-ribose 1-phosphate + uracil in the cytosol. Deoxyuridine Phosphorylase (EC 2.4.2.1, 2.4.2.2, 2.4.2.3, 2.4.2.4), encoded by ACINAA014_RS13690.
- H2O + Hypoxanthine + NAD+ -> H+ + NADH + Xanthine in the cytosol. hypoxanthine dehydrogenase (EC 1.17.1.4), encoded by ACINAA014_RS20960 or ACINAA014_RS20965 or ACINAA014_RS20965.
- phosphate + xanthosine <-> alpha-D-Ribose 1-phosphate + Xanthine in the cytosol. Purine-Nucleoside Phosphorylase (Xanthosine) (EC 2.4.2.-, 2.4.2.1), encoded by ACINAA014_RS13690.
- Adenosine + phosphate <-> Adenine + alpha-D-Ribose 1-phosphate in the cytosol. Purine-Nucleoside Phosphorylase (Adenosine) (EC 2.4.2.1), encoded by ACINAA014_RS13690.
- H2O + IMP + NAD+ -> H+ + NADH + Xanthosine 5-phosphate in the cytosol. IMP Dehydrogenase (EC 1.1.1.205), encoded by 903937.3.2679_19.peg.
- ATP + L-glutamine + H2O + Xanthosine 5-phosphate -> AMP + L-glutamate + GMP + 2 H+ + Diphosphate in the cytosol. GMP Synthase (EC 6.3.5.2), encoded by 903937.3.1746_17.peg.
- ATP + GMP <-> ADP + GDP in the cytosol. Guanylate Kinase (GMP:ATP) (EC 2.7.4.8), encoded by ACINAA014_RS12500.
- dATP + GMP <-> dADP + GDP in the cytosol. guanylate kinase (GMPdATP) (EC 2.7.4.8), encoded by ACINAA014_RS12500.
- AMP + dATP <-> ADP + dADP in the cytosol. adenylate kinase (dATP), encoded by 903937.3.2452_17.peg.
- ATP + dADP <-> ADP + dATP in the cytosol. Nucleoside-Diphosphate Kinase (ATP:dADP) (EC 2.7.4.6), encoded by ACINAA014_RS05360.
- ATP + dAMP(2-) <-> ADP + dADP in the cytosol. ATP:AMP Phosphotransferase Ec:2.7.4.11, encoded by ACINAA014_RS16615.
- GMP + H2O -> Guanosine + phosphate in the cytosol. 5-Nucleotidase (GMP) (EC 3.1.3.5), encoded by ACINAA014_RS07280.
- H2O + Xanthosine 5-phosphate -> phosphate + xanthosine in the cytosol. 5-Nucleotidase (XMP) (EC 3.1.3.5), encoded by ACINAA014_RS07280.
- ATP + GDP <-> ADP + GTP in the cytosol. Nucleoside-Diphosphate Kinase (ATP:GDP) (EC 2.7.4.6), encoded by ACINAA014_RS05360.
- dAMP(2-) + H2O -> 2-deoxyadenosine + phosphate in the cytosol. 5-Nucleotidase (dAMP) (EC 3.1.3.5, 3.1.3.89), encoded by ACINAA014_RS07280.
- 2-deoxyadenosine + H2O + H+ -> Deoxyinosine + Ammonium in the cytosol. Deoxyadenosine Deaminase (EC 3.5.4.4), encoded by ACINAA014_RS07600 or ACINAA014_RS06495.
- AMP + H2O -> Adenosine + phosphate in the cytosol. 5-Nucleotidase (AMP) (EC 3.1.3.5), encoded by ACINAA014_RS07280.
- dGMP + H2O -> Deoxyguanosine + phosphate in the cytosol. 5-Nucleotidase (dGMP) (EC 3.1.3.5, 3.1.3.89), encoded by ACINAA014_RS07280.
- H2O + Guanosine 3,5-bis(diphosphate) -> GDP + Diphosphate in the cytosol. guanosine-3,5-bis(diphosphate) 3-diphosphatase (EC 3.1.7.2), encoded by ACINAA014_RS05650 or ACINAA014_RS12510.
- ADP + Reduced thioredoxin -> dADP + H2O + Oxidized thioredoxin in the cytosol. Ribonucleoside-Diphosphate Reductase (ADP) (EC 1.17.4.1), encoded by ACINAA014_RS07725 or ACINAA014_RS07735.
- GDP + Reduced thioredoxin -> dGDP + H2O + Oxidized thioredoxin in the cytosol. Ribonucleoside-Diphosphate Reductase (GDP) (EC 1.17.4.1), encoded by ACINAA014_RS07725 or ACINAA014_RS07735.
- Reduced thioredoxin + UDP -> dUDP + H2O + Oxidized thioredoxin in the cytosol. Ribonucleoside-Diphosphate Reductase (UDP) (EC 1.17.4.1), encoded by ACINAA014_RS07725 or ACINAA014_RS07735.
- ATP + H+ + sulfate -> 5-adenylyl sulfate(2-) + Diphosphate in the cytosol. Sulfate Adenylyltransferase (EC 2.7.7.4), encoded by 903937.3.2474_9.peg or 903937.3.2475_10.peg.
- 5-adenylyl sulfate(2-) + ATP -> ADP + H+ + Phosphoadenosine phosphosulfate in the cytosol. Adenylyl-Sulfate Kinase (EC 2.7.1.25), encoded by 903937.3.2474_9.peg.
- dUMP + 5,10-Methylenetetrahydrofolate -> 7,8-Dihydrofolate + dTMP in the cytosol. Thymidylate Synthase (EC 2.1.1.45), encoded by 903937.3.142_20.peg.
- ATP + dTMP -> ADP + dTDP in the cytosol. DTMP Kinase (EC 2.7.4.12, 2.7.4.13, 2.7.4.9), encoded by ACINAA014_RS14350.
- AMP + dTTP <-> ADP + dTDP in the cytosol. adenylate kinase (dTTP), encoded by 903937.3.2452_17.peg.
- ATP + dTDP <-> ADP + dTTP in the cytosol. Nucleoside-Diphosphate Kinase (ATP:dTDP) (EC 2.7.4.6), encoded by ACINAA014_RS05360.
- ATP + UMP <-> ADP + UDP in the cytosol. UMP Kinase (EC 2.7.4.14, 2.7.4.22, 2.7.4.4), no gene assigned.
- Cytidine + ITP(3-) -> CMP + H+ + IDP(3-) in the cytosol. ITPcytidine 5-phosphotransferase (EC 2.7.4.14), encoded by ACINAA014_RS10235.
- ATP + IDP(3-) <-> ADP + ITP(3-) in the cytosol. Nucleoside-Diphosphate Kinase (ATP:IDP) (EC 2.7.4.6), encoded by ACINAA014_RS05360.

Subsystem: Nucleotide interconversion